One subsystem of Gut microbiome atlas model msp_0835, a genome-scale metabolic model of Clostridiales bacterium 41 21 two genomes (metagenomic species pangenome msp_0835): 9 reactions.
The model file names no subsystems; reactions are grouped by the subsystem or pathway that their identifiers have in BiGG, VMH, KEGG or MetaCyc, so a group may be only a fragment of its pathway.

1. 5'-deoxy-5-fluorocytidine aminohydrolase, EC 3.5.4.5
   NH3 + Doxifluridine → H2O + H+ + 5'-Deoxy-5-fluorocytidine  (cytosol)

2. 5-fluorouridine monophosphate:diphosphate, EC 2.4.2.10
   PRPP + 5-FU → PPi + 5-Fluorouridine monophosphate  (cytosol)

3. ATP:5-fluorouridine 5'-phosphotransferase, EC 2.7.1.48
   ATP + 5-Fluorouridine ⇌ ADP + 5-Fluorouridine monophosphate  (cytosol)

4. 6-thioinosine 5'-monophosphate:diphosphate, EC 2.4.2.8
   PRPP + Mercaptopurine ⇌ PPi + 6-Thioinosine 5'-monophosphate  (cytosol)

5. 6-thioinosine 5'-monophosphate:NAD+ oxidoreductase, EC 1.1.1.205
   H2O + NAD + 6-Thioinosine 5'-monophosphate ⇌ NADH + H+ + 6-Thioxanthine 5'-monophosphate  (cytosol)

6. 6-methylthiopurine 5'-monophosphate ribonucleotide:diphosphate, EC 2.4.2.8
   PRPP + 6-Methylmercaptopurine → PPi + 6-Methylthioinosine-5'-monophosphate  (cytosol)

7. 6-thioguanosine monophosphate:diphosphate, EC 2.4.2.8
   PRPP + Thioguanine ⇌ PPi + 6-Thioguanosine monophosphate  (cytosol)

8. 6-thioxanthine 5'-monophosphate:L-glutamine amido-ligase, EC 6.3.5.2
   PPi + AMP + L-Glutamate + H+ + 6-Thioguanosine monophosphate → H2O + ATP + L-Glutamine + 6-Thioxanthine 5'-monophosphate  (cytosol)

9. SN38 glucuronide glucuronosohydrolase, EC 3.2.1.31
   H2O + SN-38G → Glucuronate + SN-38  (cytosol)

Subsystem: Drug metabolism - other enzymes